One subsystem of YK0001 (franciscozorrilla/melanie_screen_GEMs), a genome-scale metabolic model of an organism or community that the file does not name: 12 reactions and 11 genes.
The model file names no subsystems; reactions are grouped by the subsystem or pathway that their identifiers have in BiGG, VMH, KEGG or MetaCyc, so a group may be only a fragment of its pathway.

reaction | equation | compartment | EC | gene rule | PMID
Aspartate kinase | L-Aspartate + ATP ⇌ 4-Phospho-L-aspartate + ADP | cytosol | 2.7.2.4 | NZ_CP059048_1_662 | -
Aspartate-semialdehyde dehydrogenase | L-Aspartate 4-semialdehyde + NADP+ + Phosphate ⇌ 4-Phospho-L-aspartate + H+ + NADPH | cytosol | 1.2.1.11 | NZ_CP059048_1_1583 | -
L-allo-threonine dehydrogenase | L-Allo-threonine + NADP+ ⇌ L-2-Amino-3-oxobutanoate + H+ + NADPH | cytosol | 1.1.1.381 | NZ_CP059048_1_1413 or NZ_CP059048_1_1474 | -
Homoserine dehydrogenase (NADPH) | L-Homoserine + NADP+ ⇌ L-Aspartate 4-semialdehyde + H+ + NADPH | cytosol | 1.1.1.3 | NZ_CP059048_1_1060 | -
Dihydrodipicolinate synthase | L-Aspartate 4-semialdehyde + Pyruvate → 2,3-Dihydrodipicolinate + H+ + 2 H2O | cytosol | - | NZ_CP059048_1_1581 | -
Dihydrodipicolinate reductase (NADPH) | 2,3-Dihydrodipicolinate + H+ + NADPH → NADP+ + 2,3,4,5-Tetrahydrodipicolinate | cytosol | 1.3.1.26 | NZ_CP059048_1_1499 | -
Tetrahydrodipicolinate succinylase | H2O + Succinyl-CoA + 2,3,4,5-Tetrahydrodipicolinate → CoA + N-Succinyl-2-L-amino-6-oxoheptanedioate | cytosol | 2.3.1.117 | - | -
Homoserine kinase | ATP + L-Homoserine → ADP + H+ + O-Phospho-L-homoserine | cytosol | 2.7.1.39 | NZ_CP059048_1_1061 | -
Threonine synthase | H2O + O-Phospho-L-homoserine → Phosphate + L-Threonine | cytosol | 4.2.3.1 | NZ_CP059048_1_2146 | -
Succinyl-diaminopimelate desuccinylase | H2O + N-Succinyl-LL-2,6-diaminoheptanedioate → LL-2,6-Diaminoheptanedioate + Succinate | cytosol | 3.5.1.18 | NZ_CP059048_1_778 | -
Diaminopimelate epimerase | LL-2,6-Diaminoheptanedioate ⇌ Meso-2,6-Diaminoheptanedioate | cytosol | 5.1.1.7 | - | -
Diaminopimelate decarboxylase | Meso-2,6-Diaminoheptanedioate + H+ → CO2 + L-Lysine | cytosol | 4.1.1.20 | NZ_CP059048_1_1265 | -

Subsystem: Threonine and Lysine Metabolism